EMBL GEMs Ureibacillus thermosphaericus str Thermo BF: Tyrosine metabolism
Organism: Ureibacillus thermosphaericus str Thermo BF
3 reactions and 2 genes.
The model file names no subsystems; reactions are grouped by the subsystem or pathway that their identifiers have in BiGG, VMH, KEGG or MetaCyc, so a group may be only a fragment of its pathway.

reaction | equation | compartment | EC | gene rule | PMID
5CM2HMUDI: 5 carboxymethyl 2 hydroxymuconate delta isomerase | 5-Carboxymethyl-2-hydroxymuconate -> 5-Carboxy-2-oxohept-3-enedioate | cytosol | 5.3.3.10 | - | -
HHDDI: 2-hydroxyhepta-2,4-diene-1,7-dioate isomerase | 2-Hydroxyhepta-2-4-dienedioate <-> 2-Oxohept-3-ene-1,7-dioate | cytosol | - | WP_016839266.1 | -
OHEDH: 2-oxo-hept-3-ene-1,7-dioate hydratase | H2O + 2-Oxohept-3-ene-1,7-dioate -> 2,4-Dihydroxyhept-2-enedioate | cytosol | 4.2.1.- | WP_016838139.1 | -